One subsystem of EMBL GEMs Methylovorus glucosetrophus SIP3 4, a genome-scale metabolic model of Methylovorus glucosetrophus SIP3 4: 9 reactions and 7 genes.
The model file names no subsystems; reactions are grouped by the subsystem or pathway that their identifiers have in BiGG, VMH, KEGG or MetaCyc, so a group may be only a fragment of its pathway.

1. Fumarase, EC 4.2.1.2
   Fumarate + H2O <=> L-Malate  (cytosol)
   Genes: WP_015829638.1

2. Malate dehydrogenase (ubiquinone 8 as acceptor)
   L-Malate + Ubiquinone-8 => Oxaloacetate + Ubiquinol-8  (cytosol)
   Genes: WP_015829063.1

3. Citrate synthase, EC 2.3.3.3
   Acetyl-CoA + H2O + Oxaloacetate => Citrate + CoA + H+  (cytosol)
   Genes: WP_015829102.1

4. Aconitase, EC 4.2.1.3
   Citrate <=> Isocitrate  (cytosol)
   Genes: WP_041369968.1

5. Aconitase (half-reaction B, Isocitrate hydro-lyase), EC 4.2.1.3
   Cis-Aconitate + H2O <=> Isocitrate  (cytosol)
   Genes: WP_041369968.1

6. Isocitrate dehydrogenase (NADP), EC 1.1.1.42
   Isocitrate + NADP+ <=> 2-Oxoglutarate + CO2 + NADPH  (cytosol)
   Genes: WP_015829465.1

7. Aconitase (half-reaction A, Citrate hydro-lyase), EC 4.2.1.3
   Citrate <=> Cis-Aconitate + H2O  (cytosol)
   Genes: WP_041369968.1

8. Malate dehydrogenase (menaquinone 8 as acceptor)
   L-Malate + Menaquinone 8 => Menaquinol 8 + Oxaloacetate  (cytosol)
   Genes: WP_015829063.1

9. Succinyl-CoA synthetase (ADP-forming), EC 6.2.1.5
   ATP + CoA + Succinate <=> ADP + Phosphate + Succinyl-CoA  (cytosol)
   Genes: WP_013441737.1 and WP_015829702.1

Subsystem: Citric Acid Cycle